Nicotinate and nicotinamide metabolism in Leptospira interrogans serovar Lai str. 56601
Subsystem of KBase model GCF_000092565.1, a genome-scale metabolic model of Leptospira interrogans serovar Lai str. 56601. It holds 9 reactions and 8 genes.
The model file names no subsystems; reactions are grouped by the subsystem or pathway that their identifiers have in BiGG, VMH, KEGG or MetaCyc, so a group may be only a fragment of its pathway.

- NAD + NADPH <=> NADH + NADP in the cytosol. NADPH:NAD+ oxidoreductase (B-specific) (EC 1.6.1.1, 1.6.1.2, 1.6.1.3), encoded by (LA_0052 and LA_0334) or LA_0335.
- O2 + L-Aspartate => H2O2 + H+ + Iminoaspartate in the cytosol. L-aspartate:oxygen oxidoreductase (EC 1.4.3.16), encoded by LA_1511.
- Glycerone-phosphate + Iminoaspartate => 2 H2O + Phosphate + Quinolinate in the cytosol. glycerone phosphate:iminosuccinate alkyltransferase (cyclizing) (EC 2.5.1.72), encoded by LA_0618.
- H+ + PRPP + Quinolinate => CO2 + PPi + Nicotinate ribonucleotide in the cytosol. Nicotinate-nucleotide:pyrophosphate phosphoribosyltransferase (carboxylating) (EC 2.4.2.19), encoded by LA_3086.
- ATP + Nicotinate ribonucleotide <=> PPi + Deamido-NAD in the cytosol. ATP:nicotinamide-nucleotide adenylyltransferase (EC 2.7.7.1, 2.7.7.18), encoded by LA_0855.
- H2O + ATP + L-Glutamine + Deamido-NAD => NAD + PPi + AMP + L-Glutamate + 2 H+ in the cytosol. Deamido-NAD+:L-glutamine amido-ligase (AMP-forming) (EC 6.3.5.1), encoded by LA_2989.
- ATP + NH3 + Deamido-NAD => NAD + PPi + AMP + 2 H+ in the cytosol. deamido-NAD+:ammonia ligase (AMP-forming) (EC 6.3.1.5, 6.3.5.1), encoded by LA_2989.
- PRPP + Niacin => PPi + Nicotinate ribonucleotide in the cytosol. Nicotinate D-ribonucleotide:diphosphate phosphoribosyltransferase (EC 2.4.2.11), no gene assigned.
- ATP + NAD => NADP + ADP + H+ in the cytosol. ATP:NAD+ 2'-phosphotransferase (EC 2.7.1.23), no gene assigned.

Genes: LA_0618, LA_2989, LA_3086, LA_0855, LA_0052, LA_0334, LA_0335, LA_1511